TRPSYN-PWY2 in an organism or community that the file does not name
Subsystem of filtered-Reactions.tbl (DriesClose/Validation-PaRMMoSaHN), a genome-scale metabolic model of an organism or community that the file does not name. It holds 7 reactions and 8 genes.

reaction | equation | compartment | EC | gene rule | PMID
chorismate pyruvate-lyase (amino-accepting; anthranilate-forming) | NH3 + Chorismate → H2O + H+ + Pyruvate + Anthranilate | cytosol | 4.1.3.27 | (HFBJIN_09025 or HFBJIN_20945) and (HFBJIN_09030 or HFBJIN_20950) | -
N-(5-Phospho-D-ribosyl)anthranilate:pyrophosphate phosphoribosyl-transferase | PRPP + Anthranilate → PPi + H+ + N-5-phosphoribosyl-anthranilate | cytosol | 2.4.2.18 | HFBJIN_09035 | -
Chorismate pyruvate-lyase (amino-accepting) | L-Glutamine + Chorismate → H+ + Pyruvate + L-Glutamate + Anthranilate | cytosol | 4.1.3.27 | (HFBJIN_09025 or HFBJIN_20945) and (HFBJIN_09030 or HFBJIN_20950) | -
1-(2-Carboxyphenylamino)-1-deoxy-D-ribulose-5-phosphate carboxy-lyase(cyclizing) | H+ + 1-(2-carboxyphenylamino)-1-deoxyribulose 5-phosphate → H2O + CO2 + Indoleglycerol phosphate | cytosol | 4.1.1.48 | HFBJIN_09040 | -
(1S,2R)-1-C-(indol-3-yl)glycerol 3-phosphate D-glyceraldehyde-3-phosphate-lyase | Indoleglycerol phosphate ⇌ indol + Glyceraldehyde3-phosphate | cytosol | 4.2.1.20 | HFBJIN_09050 and HFBJIN_09055 | -
L-serine hydro-lyase (adding indole; L-tryptophan-forming) | L-Serine + indol → H2O + L-Tryptophan | cytosol | 4.2.1.20 | HFBJIN_09050 and HFBJIN_09055 | -
L-serine hydro-lyase [adding 1-C-(indol-3-yl)glycerol 3-phosphate; L-tryptophan and glyceraldehyde-3-phosphate-forming] | L-Serine + Indoleglycerol phosphate → H2O + L-Tryptophan + Glyceraldehyde3-phosphate | cytosol | 4.2.1.20 | HFBJIN_09050 and HFBJIN_09055 | -

Genes: HFBJIN_09050, HFBJIN_09055, HFBJIN_09025, HFBJIN_20945, HFBJIN_09030, HFBJIN_20950, HFBJIN_09035, HFBJIN_09040